One subsystem of AGORA2 Ralstonia pickettii OR214, a genome-scale metabolic model of Ralstonia pickettii OR214, version 2.01: 18 reactions and 10 genes.

1. 1-deoxy-D-xylulose 5-phosphate synthase, EC 4.1.3.37
   Glyceraldehyde 3-phosphate + H+ + Pyruvate -> CO2 + 1-deoxy-D-xylulose 5-phosphate  (cytosol)
   Genes: OR214_RS12555
   MetaNetX MNXR55306

2. 1-deoxy-D-xylulose reductoisomerase, reversible, EC 1.1.1.267
   1-deoxy-D-xylulose 5-phosphate + H+ + NADPH <-> 2-C-methyl-D-erythritol 4-phosphate + NADP+  (cytosol)
   Genes: OR214_RS01830
   MetaNetX MNXR1818

3. 2-C-methyl-D-erythritol 4-phosphate cytidylyltransferase, EC 2.7.7.60
   2-C-methyl-D-erythritol 4-phosphate + CTP + H+ -> 4-(cytidine 5-diphospho)-2-C-methyl-D-erythritol + Diphosphate  (cytosol)
   Genes: OR214_RS02885
   MetaNetX MNXR69431

4. 4-(cytidine 5-diphospho)-2-C-methyl-D-erythritol kinase, EC 2.7.1.148
   4-(cytidine 5-diphospho)-2-C-methyl-D-erythritol + ATP -> 2-phospho-4-(cytidine 5-diphospho)-2-C-methyl-D-erythritol + ADP + H+  (cytosol)
   Genes: OR214_RS18685
   MetaNetX MNXR1102

5. 2-C-methyl-D-erythritol 2,4-cyclodiphosphate synthase, EC 4.6.1.12
   2-phospho-4-(cytidine 5-diphospho)-2-C-methyl-D-erythritol -> 2-C-methyl-D-erythritol 2,4-cyclodiphosphate + CMP  (cytosol)
   Genes: OR214_RS02880
   MetaNetX MNXR3474

6. 2C-methyl-D-erythritol 2,4 cyclodiphosphate dehydratase, EC 1.17.7.1
   2-C-methyl-D-erythritol 2,4-cyclodiphosphate + NADH -> 1-hydroxy-2-methyl-2-(E)-butenyl 4-diphosphate + H2O + NAD+  (cytosol)
   Genes: OR214_RS00855
   MetaNetX MNXR55700

7. 1-hydroxy-2-methyl-2-(E)-butenyl 4-diphosphate reductase (dmpp), EC 1.17.1.2
   1-hydroxy-2-methyl-2-(E)-butenyl 4-diphosphate + H+ + NADH -> Dimethylallyl diphosphate + H2O + NAD+  (cytosol)
   Genes: OR214_RS15630
   MetaNetX MNXR68731

8. 4-hydroxy-3-methylbut-2-enyl diphosphate reductase (NADP), reversible, EC 1.17.1.2
   1-hydroxy-2-methyl-2-(E)-butenyl 4-diphosphate + H+ + NADPH <-> Dimethylallyl diphosphate + H2O + NADP+  (cytosol)
   Genes: OR214_RS15630
   MetaNetX MNXR71767

9. 1-hydroxy-2-methyl-2-(E)-butenyl 4-diphosphate reductase (ipdp), EC 1.17.1.2
   1-hydroxy-2-methyl-2-(E)-butenyl 4-diphosphate + H+ + NADH -> H2O + Isopentenyl diphosphate + NAD+  (cytosol)
   Genes: OR214_RS15630
   MetaNetX MNXR55660

10. geranylgeranyltranstransferase, EC 2.5.1.81
   2-trans,6-trans,10-trans-geranylgeranyl diphosphate(3-) + Isopentenyl diphosphate -> all-trans-Pentaprenyl diphosphate + Diphosphate  (cytosol)
   Genes: OR214_RS17865
   MetaNetX MNXR71442

11. trans-pentaprenyltranstransferase, EC 2.5.1.90
   Isopentenyl diphosphate + all-trans-Pentaprenyl diphosphate -> all-trans-Hexaprenyl diphosphate + Diphosphate  (cytosol)
   Genes: OR214_RS17865
   MetaNetX MNXR74519

12. trans-hexaprenyltranstransferase, EC 2.5.1.30
   all-trans-Hexaprenyl diphosphate + Isopentenyl diphosphate -> all-trans-Heptaprenyl diphosphate + Diphosphate  (cytosol)
   Genes: OR214_RS17865
   MetaNetX MNXR69238

13. all-trans-Heptaprenyltransferase, EC 2.5.1.90
   all-trans-Heptaprenyl diphosphate + Isopentenyl diphosphate -> all-trans-Octaprenyl diphosphate + Diphosphate  (cytosol)
   Genes: OR214_RS17865
   MetaNetX MNXR74518

14. isopentenyl-diphosphateNAD(P)+ oxidoreductase, EC 1.17.1.2
   1-hydroxy-2-methyl-2-(E)-butenyl 4-diphosphate + H+ + NADPH -> H2O + Isopentenyl diphosphate + NADP+  (cytosol)
   Genes: OR214_RS15630
   MetaNetX MNXR57060

15. geranylgeranyltransferase, EC 2.5.1.32
   2 2-trans,6-trans,10-trans-geranylgeranyl diphosphate(3-) <-> Prephytoene diphosphate + Diphosphate  (cytosol)
   Genes: OR214_RS02840
   MetaNetX MNXR71200

16. geranylgeranyltransferase, EC 2.5.1.32
   Prephytoene diphosphate <-> Phytoene + Diphosphate  (cytosol)
   Genes: OR214_RS02840
   MetaNetX MNXR8603

17. geranylgeranyltransferase, EC 2.5.1.32
   Prephytoene diphosphate <-> 15-cis-Phytoene + Diphosphate  (cytosol)
   Genes: OR214_RS02840
   MetaNetX MNXR15602

18. solanesyl-diphosphate:4-hydroxybenzoate nonaprenyltransferase
   4-hydroxybenzoate + all-trans-Nonaprenyl diphosphate; solanesyl diphosphate <-> Nonaprenyl-4-hydroxybenzoate + Diphosphate  (cytosol)
   Genes: OR214_RS14595

Genes: OR214_RS18685, OR214_RS15630, OR214_RS01830, OR214_RS12555, OR214_RS02840, OR214_RS17865, OR214_RS00855, OR214_RS02880, OR214_RS02885, OR214_RS14595

Subsystem: Terpenoid backbone biosynthesis